Fatty acid elongation in Asticcacaulis excentricus CB 48
Subsystem of KBase model GCF_000175215.2, a genome-scale metabolic model of Asticcacaulis excentricus CB 48. It holds 17 reactions and 5 genes.
The model file names no subsystems; reactions are grouped by the subsystem or pathway that their identifiers have in BiGG, VMH, KEGG or MetaCyc, so a group may be only a fragment of its pathway.

- NAD + (S)-3-Hydroxyhexadecanoyl-CoA ⇌ NADH + H+ + 3-Oxopalmitoyl-CoA in the cytosol. (S)-3-Hydroxyhexadecanoyl-CoA:NAD+ oxidoreductase (EC 1.1.1.211, 1.1.1.35), encoded by ASTEX_RS05345.
- Acetyl-CoA + Myristoyl-CoA ⇌ CoA + 3-Oxopalmitoyl-CoA in the cytosol. myristoyl-CoA:acetylCoA C-myristoyltransferase (EC 2.3.1.155, 2.3.1.16), encoded by ASTEX_RS05340 and ASTEX_RS05045.
- Acetyl-CoA + Hexanoyl-CoA ⇌ CoA + 3-Oxooctanoyl-CoA in the cytosol. Hexanoyl-CoA:acetyl-CoA C-acyltransferase (EC 2.3.1.16), encoded by ASTEX_RS05340 and ASTEX_RS05045.
- NAD + (S)-Hydroxyoctanoyl-CoA ⇌ NADH + H+ + 3-Oxooctanoyl-CoA in the cytosol. (S)-Hydroxyoctanoyl-CoA:NAD+ oxidoreductase (EC 1.1.1.211, 1.1.1.35), encoded by ASTEX_RS05345.
- (S)-Hydroxydecanoyl-CoA ⇌ H2O + (2E)-Decenoyl-CoA in the cytosol. (S)-Hydroxydecanoyl-CoA hydro-lyase (EC 4.2.1.17, 4.2.1.74), encoded by ASTEX_RS05620.
- (S)-3-Hydroxydodecanoyl-CoA ⇌ H2O + (2E)-Dodecenoyl-CoA in the cytosol. (S)-3-Hydroxydodecanoyl-CoA hydro-lyase (EC 4.2.1.17, 4.2.1.74), encoded by ASTEX_RS05620.
- NAD + (S)-3-Hydroxytetradecanoyl-CoA ⇌ NADH + H+ + 3-Oxotetradecanoyl-CoA in the cytosol. (S)-3-Hydroxytetradecanoyl-CoA:NAD+ oxidoreductase (EC 1.1.1.211, 1.1.1.35), encoded by ASTEX_RS05345.
- Acetyl-CoA + Lauroyl-CoA ⇌ CoA + 3-Oxotetradecanoyl-CoA in the cytosol. Lauroyl-CoA:acetyl-CoA C-acyltransferase (EC 2.3.1.16), encoded by ASTEX_RS05340 and ASTEX_RS05045.
- (S)-3-Hydroxyhexadecanoyl-CoA ⇌ H2O + (2E)-Hexadecenoyl-CoA in the cytosol. (S)-3-Hydroxyhexadecanoyl-CoA hydro-lyase (EC 4.2.1.17, 4.2.1.74), encoded by ASTEX_RS05620.
- NAD + (S)-Hydroxydecanoyl-CoA ⇌ NADH + H+ + 3-Oxodecanoyl-CoA in the cytosol. (S)-Hydroxydecanoyl-CoA:NAD+ oxidoreductase (EC 1.1.1.211, 1.1.1.35), encoded by ASTEX_RS05345.
- Acetyl-CoA + Octanoyl-CoA ⇌ CoA + 3-Oxodecanoyl-CoA in the cytosol. Octanoyl-CoA:acetyl-CoA C-acyltransferase (EC 2.3.1.16), encoded by ASTEX_RS05340 and ASTEX_RS05045.
- (S)-Hydroxyoctanoyl-CoA ⇌ H2O + (2E)-Octenoyl-CoA in the cytosol. (S)-Hydroxyoctanoyl-CoA hydro-lyase (EC 4.2.1.17, 4.2.1.74), encoded by ASTEX_RS05620.
- Acetyl-CoA + Decanoyl-CoA ⇌ CoA + 3-Oxododecanoyl-CoA in the cytosol. Decanoyl-CoA:acetyl-CoA C-acyltransferase (EC 2.3.1.16), encoded by ASTEX_RS05340 and ASTEX_RS05045.
- NAD + (S)-3-Hydroxydodecanoyl-CoA ⇌ NADH + H+ + 3-Oxododecanoyl-CoA in the cytosol. (S)-3-Hydroxydodecanoyl-CoA:NAD+ oxidoreductase (EC 1.1.1.211, 1.1.1.35), encoded by ASTEX_RS05345.
- NAD + (S)-Hydroxyhexanoyl-CoA ⇌ NADH + H+ + 3-Oxohexanoyl-CoA in the cytosol. (S)-Hydroxyhexanoyl-CoA:NAD+ oxidoreductase (EC 1.1.1.211, 1.1.1.35), encoded by ASTEX_RS05345.
- Acetyl-CoA + Butyryl-CoA ⇌ CoA + 3-Oxohexanoyl-CoA in the cytosol. butanoyl-CoA:acetyl-CoA C-butanoyltransferase (EC 2.3.1.16, 2.3.1.9), encoded by (ASTEX_RS05340 and ASTEX_RS05045) or (ASTEX_RS05340 and ASTEX_RS04155).
- (S)-3-Hydroxytetradecanoyl-CoA ⇌ H2O + (2E)-Tetradecenoyl-CoA in the cytosol. (S)-3-Hydroxytetradecanoyl-CoA hydro-lyase (EC 4.2.1.17, 4.2.1.74), encoded by ASTEX_RS05620.